Biotin Metabolism (SMP0380157)

Organism: Escherichia coli O157:H7 str. TW14359
Category: Metabolite Pathway / Metabolic

Summary
Biotin (vitamin H or vitamin B7) is the essential cofactor of biotin-dependent carboxylases, such as pyruvate carboxylase and acetyl-CoA carboxylase. In E. coli and many organisms, pimelate thioester is derived from malonyl-ACP. The pathway starts with a malonyl-[acp] interacting with S-adenosylmethionine through a biotin synthesis protein BioC resulting in an S-adenosylhomocysteine and a malonyl-[acp] methyl ester. The latter compound is then involved in the synthesis of a 3-ketoglutaryl-[acp] methyl ester through a 3-oxoacyl-[acyl-carrier-protein] synthase. The compound 3-ketoglutaryl-[acp] methyl ester is reduced by a NADPH-mediated 3-oxoacyl-[acyl-carrier-protein] reductase resulting in a 3R-hydroxyglutaryl-[acp] methyl ester. It is then dehydrated through a (3R)-hydroxymyristoyl-[acp] dehydratase producing an enoylglutaryl-[acp] methyl ester. enoylglutaryl-[acp] methyl ester is then reduced through an NADPH mediated enoyl-acp-reductase [NADH] resulting in a glutaryl-[acp] methyl ester. Continuing, glutaryl-[acp] methyl ester interacts with a malonyl-[acp] through a 3-oxoacyl-[acp] synthase 2 resulting in a 3-ketopimeloyl [acp] methyl ester then is further reduced through an NADPH 3-oxoacyl [acp] reductase producing a 3-hydroxypimeloyl-[acp] methyl ester and then dehydrated by (3R)-hydroxymyristoyl-[acp] dehydratase to produce an enoylpimeloyl-[acp] methyl ester. The product is then reduced by an NADPH-dependent enoyl-[acp]reductase resulting in a pimeloyl-[acp] methyl ester. Reacting with water through a carboxylesterase, pimeloyl-[acp] methyl ester is converted into a pimeloyl-[acp] and a methanol. The pimeloyl-acp reacts with L-alanine through an 8-amino-7-oxononanoate synthase resulting in 8-amino-7-oxononanoate which in turn reacts with S-adenosylmethionine through a 7,8-diaminonanoate transaminase resulting in an S-adenosyl-4-methylthio-2-oxobutanoate and 7,8-diaminononanoate. The latter compound is then dephosphorylated through a dethiobiotin synthetase resulting in a dethiobiotin. This compound interacts with a sulfurated[sulfur carrier), a hydrogen ion, and an S-adenosylmethionine through a biotin synthase to produce biotin and releasing L-methionine and a 5-deoxyadenosine. Finally, biotin is then metabolized by a bifunctional protein resulting in pyrophosphate and biotinyl-5-AMP which in turn reacts with the same protein (bifunctional protein birA resulting in a biotin carboxyl carrying protein. This product then enters fatty acid biosynthesis.

References
PMID 3899863, PMID 3536662, PMID 8265357, PMID 3058702, PMID 9278503, PMID 16738553, PMID 3076376, PMID 9205837, PMID 14996818, PMID 1556094, PMID 8905232, PMID 3277952, PMID 7592873, PMID 1364817